One subsystem of Pseudomonas_E_sp__S36_bc31__testmultiplegenomes_RAST_fbamodel_SEED_model (TheMEMOLab/SalmonMicrobialGenomeAtlas_SMGA), a genome-scale metabolic model of an organism or community that the file does not name: 22 reactions and 23 genes.
The model file names no subsystems; reactions are grouped by the subsystem or pathway that their identifiers have in BiGG, VMH, KEGG or MetaCyc, so a group may be only a fragment of its pathway.

1. ATP:shikimate 3-phosphotransferase, EC 2.7.1.71
   ATP + Shikimate => ADP + H+ + 3-phosphoshikimate  (cytosol_0)
   Genes: Pseudomonas_E_sp._S36_bc31__testmultiplegenomes.RAST.CDS.3732

2. Phosphoenolpyruvate 3 phosphoshikimate 5 O 1 carboxyvinyl transferase, EC 2.5.1.19
   Phosphoenolpyruvate + 3-phosphoshikimate <=> Phosphate + 5-O--1-Carboxyvinyl-3-phosphoshikimate  (cytosol_0)
   Genes: Pseudomonas_E_sp._S36_bc31__testmultiplegenomes.RAST.CDS.6122 or Pseudomonas_E_sp._S36_bc31__testmultiplegenomes.RAST.CDS.6122

3. 5 O 1 Carboxyvinyl 3 phosphoshikimate phosphate lyase chorismate forming, EC 4.2.3.5
   5-O--1-Carboxyvinyl-3-phosphoshikimate => Phosphate + Chorismate  (cytosol_0)
   Genes: Pseudomonas_E_sp._S36_bc31__testmultiplegenomes.RAST.CDS.2297

4. Chorismate pyruvate-lyase (amino-accepting), EC 4.1.3.27
   L-Glutamine + Chorismate => Pyruvate + L-Glutamate + H+ + Anthranilate  (cytosol_0)
   Genes: Pseudomonas_E_sp._S36_bc31__testmultiplegenomes.RAST.CDS.4843 and Pseudomonas_E_sp._S36_bc31__testmultiplegenomes.RAST.CDS.4846

5. N 5 Phospho D ribosylanthranilate pyrophosphate phosphoribosyl transferase, EC 2.4.2.18
   Anthranilate + PRPP => PPi + H+ + N-5-phosphoribosyl-anthranilate  (cytosol_0)
   Genes: Pseudomonas_E_sp._S36_bc31__testmultiplegenomes.RAST.CDS.4847

6. N-(5-Phospho-beta-D-ribosyl)anthranilate ketol-isomerase, EC 5.3.1.24
   N-5-phosphoribosyl-anthranilate <=> 1-(2-carboxyphenylamino)-1-deoxyribulose 5-phosphate  (cytosol_0)
   Genes: Pseudomonas_E_sp._S36_bc31__testmultiplegenomes.RAST.CDS.2107

7. 1 2 Carboxyphenylamino 1 deoxy D ribulose 5 phosphate carboxy lyasecyclizing, EC 4.1.1.48
   H+ + 1-(2-carboxyphenylamino)-1-deoxyribulose 5-phosphate => H2O + CO2 + Indoleglycerol phosphate  (cytosol_0)
   Genes: Pseudomonas_E_sp._S36_bc31__testmultiplegenomes.RAST.CDS.4848

8. 1S 2R 1 C indol 3 ylglycerol 3 phosphate D glyceraldehyde 3 phosphate lyase, EC 4.1.2.8, 4.2.1.20
   Indoleglycerol phosphate <=> Glyceraldehyde3-phosphate + indol  (cytosol_0)
   Genes: Pseudomonas_E_sp._S36_bc31__testmultiplegenomes.RAST.CDS.4031 and Pseudomonas_E_sp._S36_bc31__testmultiplegenomes.RAST.CDS.4030

9. L serine hydro lyase adding indole L tryptophan forming, EC 4.2.1.122, 4.2.1.20
   L-Serine + indol => H2O + L-Tryptophan  (cytosol_0)
   Genes: Pseudomonas_E_sp._S36_bc31__testmultiplegenomes.RAST.CDS.4030 and Pseudomonas_E_sp._S36_bc31__testmultiplegenomes.RAST.CDS.4031

10. Chorismate pyruvatemutase, EC 5.4.99.5
   Chorismate => Prephenate  (cytosol_0)
   Genes: Pseudomonas_E_sp._S36_bc31__testmultiplegenomes.RAST.CDS.6120 or (Pseudomonas_E_sp._S36_bc31__testmultiplegenomes.RAST.CDS.127 or Pseudomonas_E_sp._S36_bc31__testmultiplegenomes.RAST.CDS.6120) or Pseudomonas_E_sp._S36_bc31__testmultiplegenomes.RAST.CDS.497

11. Prephenate:NAD+ oxidoreductase(decarboxylating), EC 1.3.1.12
   NAD + Prephenate => NADH + CO2 + p-hydroxyphenylpyruvate  (cytosol_0)
   Genes: Pseudomonas_E_sp._S36_bc31__testmultiplegenomes.RAST.CDS.6122 or Pseudomonas_E_sp._S36_bc31__testmultiplegenomes.RAST.CDS.6122

12. Prephenate:NADP+ oxidoreductase(decarboxylating), EC 1.3.1.13
   NADP + Prephenate => NADPH + CO2 + p-hydroxyphenylpyruvate  (cytosol_0)
   Genes: Pseudomonas_E_sp._S36_bc31__testmultiplegenomes.RAST.CDS.6122

13. prephenate hydro lyase decarboxylating phenylpyruvate forming, EC 4.2.1.51, 4.2.1.91
   H+ + Prephenate => H2O + CO2 + Phenylpyruvate  (cytosol_0)
   Genes: Pseudomonas_E_sp._S36_bc31__testmultiplegenomes.RAST.CDS.6120 or (Pseudomonas_E_sp._S36_bc31__testmultiplegenomes.RAST.CDS.6120 or Pseudomonas_E_sp._S36_bc31__testmultiplegenomes.RAST.CDS.127)

14. chorismate pyruvate lyase amino accepting anthranilate forming, EC 4.1.3.27
   NH3 + Chorismate => H2O + Pyruvate + H+ + Anthranilate  (cytosol_0)
   Genes: Pseudomonas_E_sp._S36_bc31__testmultiplegenomes.RAST.CDS.4846 and Pseudomonas_E_sp._S36_bc31__testmultiplegenomes.RAST.CDS.4843

15. Shikimate pyrroloquinoline quinone 3 oxidoreductase, EC 1.1.5.8, 1.1.99.25
   Pyrroloquinoline-quinone + Shikimate <=> PQQH2 + 3-Dehydroshikimate  (cytosol_0)
   Genes: Pseudomonas_E_sp._S36_bc31__testmultiplegenomes.RAST.CDS.1078

16. Shikimate NADP plus 3 oxidoreductase, EC 1.1.1.25, 1.1.1.282
   NADP + Shikimate <=> NADPH + H+ + 3-Dehydroshikimate  (cytosol_0)
   Genes: Pseudomonas_E_sp._S36_bc31__testmultiplegenomes.RAST.CDS.4113 or Pseudomonas_E_sp._S36_bc31__testmultiplegenomes.RAST.CDS.313 or Pseudomonas_E_sp._S36_bc31__testmultiplegenomes.RAST.CDS.5068

17. L arogenate hydro lyase decarboxylating L phenylalanine forming, EC 4.2.1.51, 4.2.1.91
   H+ + Pretyrosine => H2O + CO2 + L-Phenylalanine  (cytosol_0)
   Genes: Pseudomonas_E_sp._S36_bc31__testmultiplegenomes.RAST.CDS.127

18. Phosphoenolpyruvate D erythrose 4 phosphate C 1 carboxyvinyltransferase phosphate hydrolysing 2 carboxy 2 oxoethyl forming, EC 2.5.1.54, 4.1.2.15
   H2O + Phosphoenolpyruvate + D-Erythrose4-phosphate => Phosphate + DAHP  (cytosol_0)
   Genes: (Pseudomonas_E_sp._S36_bc31__testmultiplegenomes.RAST.CDS.6202 or Pseudomonas_E_sp._S36_bc31__testmultiplegenomes.RAST.CDS.1264) and Pseudomonas_E_sp._S36_bc31__testmultiplegenomes.RAST.CDS.6220

19. 2 Dehydro 3 deoxy D arabino heptonate 7 phosphate phosphate lyase cyclyzing, EC 4.2.3.4
   DAHP => Phosphate + 5-Dehydroquinate  (cytosol_0)
   Genes: Pseudomonas_E_sp._S36_bc31__testmultiplegenomes.RAST.CDS.3731

20. 3-Dehydroquinate hydro-lyase, EC 4.2.1.10
   5-Dehydroquinate => H2O + 3-Dehydroshikimate  (cytosol_0)
   Genes: Pseudomonas_E_sp._S36_bc31__testmultiplegenomes.RAST.CDS.5069 or Pseudomonas_E_sp._S36_bc31__testmultiplegenomes.RAST.CDS.3474

21. Quinate pyrroloquinoline quinone 3 oxidoreductase, EC 1.1.5.8, 1.1.99.25
   Pyrroloquinoline-quinone + Quinate => 5-Dehydroquinate + PQQH2  (cytosol_0)
   Genes: Pseudomonas_E_sp._S36_bc31__testmultiplegenomes.RAST.CDS.1078

22. L-arogenate:NAD+ oxidoreductase, EC 1.3.1.43, 1.3.1.79
   NAD + Pretyrosine => NADH + CO2 + L-Tyrosine  (cytosol_0)
   Genes: Pseudomonas_E_sp._S36_bc31__testmultiplegenomes.RAST.CDS.6122

Subsystem: Phenylalanine, tyrosine and tryptophan biosynthesis